One subsystem of S91_minglc_871_04-11-2021 (andreas-wagner-uzh/community-assembly-2022), a genome-scale metabolic model of an organism or community that the file does not name: 775 reactions (part 2 of 3).
The model file names no subsystems; reactions are grouped by the subsystem or pathway that their identifiers have in BiGG, VMH, KEGG or MetaCyc, so a group may be only a fragment of its pathway.

269. ijo1366_T_ECOLI_1744_FECRMtonex
   H+ [periplasm] + fecrm [extracellular space] → H+ [cytosol] + fecrm [periplasm]

270. ijo1366_T_ECOLI_1556_FECRMabcpp
   H2O [cytosol] + ATP [cytosol] + fecrm [periplasm] → ADP [cytosol] + Phosphate [cytosol] + H+ [cytosol] + fecrm [cytosol]

271. ijo1366_T_ECOLI_1505_ARBTNtpp
   H+ [periplasm] + Aerobactin minus Fe3 [cytosol] → H+ [cytosol] + arbtn [periplasm]

272. ijo1366_T_ECOLI_1506_ARBTNtex
   H+ [periplasm] + arbtn [periplasm] → H+ [cytosol] + arbtn [extracellular space]

273. ijo1366_T_ECOLI_1769_G3PEtex
   g3pe [extracellular space] ⇌ Glycerophosphoethanolamine [periplasm]

274. ijo1366_T_ECOLI_1560_G3PEabcpp
   H2O [cytosol] + ATP [cytosol] + Glycerophosphoethanolamine [periplasm] → ADP [cytosol] + Phosphate [cytosol] + H+ [cytosol] + g3pe [cytosol]

275. ijo1366_T_ECOLI_2012_PPTtex
   ppt [extracellular space] ⇌ ppt [periplasm]

276. ijo1366_T_ECOLI_2073_XYLUtex
   xylu-L [extracellular space] ⇌ xylu-L [periplasm]

277. ijo1366_T_ECOLI_1895_XYLUt2pp
   H+ [periplasm] + xylu-L [periplasm] → H+ [cytosol] + xylu-L [cytosol]

278. ijo1366_T_ECOLI_1754_FRUtex
   fru [extracellular space] ⇌ fru [periplasm]

279. ijo1366_T_ECOLI_1755_FRUptspp
   Phosphoenolpyruvate [cytosol] + fru [periplasm] → Pyruvate [cytosol] + f1p [cytosol]

280. ijo1366_T_ECOLI_1756_FRUpts2pp
   Phosphoenolpyruvate [cytosol] + fru [periplasm] → Pyruvate [cytosol] + D-fructose-6-phosphate [cytosol]

281. ijo1366_T_ECOLI_1721_FEENTERtpp
   H+ [periplasm] + Enterochelin [cytosol] → H+ [cytosol] + enter [periplasm]

282. ijo1366_T_ECOLI_1722_FEENTERtex
   H+ [periplasm] + enter [periplasm] → H+ [cytosol] + enter [extracellular space]

283. ijo1366_T_ECOLI_1621_PGP160abcpp
   H2O [cytosol] + ATP [cytosol] + Phosphatidylglycerophosphate (dihexadecanoyl, n-C16:0) [cytosol] → ADP [cytosol] + Phosphate [cytosol] + H+ [cytosol] + pgp160 [periplasm]

284. ijo1366_T_ECOLI_1897_H2tex
   h2 [extracellular space] ⇌ h2 [periplasm]

285. ijo1366_T_ECOLI_1898_H2tpp
   h2 [periplasm] ⇌ H2 [cytosol]

286. ijo1366_ECOLI_1421_HYD3pp_nottransport
   2 H+ [cytosol] + H2 [cytosol] + 2dmmq8 [cytosol] → 2-Demethylmenaquinol 8 [cytosol] + 2 H+ [periplasm]

287. ijo1366_ECOLI_1424_TMAOR2pp_nottransport
   2-Demethylmenaquinol 8 [cytosol] + H+ [periplasm] + tmao [periplasm] → H2O [periplasm] + tma [periplasm] + 2dmmq8 [cytosol]

288. ijo1366_ECOLI_1422_NADH18pp_nottransport
   NADH [cytosol] + 4 H+ [cytosol] + 2dmmq8 [cytosol] → 2-Demethylmenaquinol 8 [cytosol] + NAD [cytosol] + 3 H+ [periplasm]

289. ijo1366_ECOLI_1423_DMSOR2pp_nottransport
   2-Demethylmenaquinol 8 [cytosol] + DMSO [periplasm] → H2O [periplasm] + Methyl sulfide [periplasm] + 2dmmq8 [cytosol]

290. ijo1366_T_ECOLI_1986_NO3tex
   no3 [extracellular space] ⇌ Nitrate [periplasm]

291. ijo1366_T_ECOLI_2041_THYMtex
   thym [extracellular space] ⇌ thym [periplasm]

292. ijo1366_ECOLI_1580_LIPAabcpp_nottransport
   H2O [cytosol] + ATP [cytosol] + lipa [cytosol] → ADP [cytosol] + Phosphate [cytosol] + H+ [cytosol] + lipa [periplasm]

293. ECOLI_1932_LIPAtex_nottransport
   lipa [periplasm] → lipa [extracellular space]

294. Lipid A transport via ABC system (periplasm to extracellular)
   H2O [cytosol] + ATP [cytosol] + lipa [periplasm] → ADP [cytosol] + Phosphate [cytosol] + H+ [cytosol] + lipa [extracellular space]

295. ijo1366_T_ECOLI_1728_F6Ptex
   f6p [extracellular space] ⇌ f6p [periplasm]

296. ijo1366_T_ECOLI_1729_F6Pt6_2pp
   2 Phosphate [cytosol] + f6p [periplasm] → 2 Phosphate [periplasm] + D-fructose-6-phosphate [cytosol]

297. ijo1366_T_ECOLI_1609_PE180abcpp
   H2O [cytosol] + ATP [cytosol] + Phosphatidylethanolamine (dioctadecanoyl, n-C18:0) [cytosol] → ADP [cytosol] + Phosphate [cytosol] + H+ [cytosol] + pe180 [periplasm]

298. ijo1366_ECOLI_1474_ATPS4rpp_nottransport
   ADP [cytosol] + Phosphate [cytosol] + 4 H+ [periplasm] ⇌ H2O [cytosol] + ATP [cytosol] + 3 H+ [cytosol]

299. ijo1366_T_ECOLI_1914_ILEtex
   ile-L [extracellular space] ⇌ ile-L [periplasm]

300. ijo1366_T_ECOLI_1844_ILEt2rpp
   H+ [periplasm] + ile-L [periplasm] ⇌ H+ [cytosol] + L-Isoleucine [cytosol]

301. ijo1366_T_ECOLI_1574_ILEabcpp
   H2O [cytosol] + ATP [cytosol] + ile-L [periplasm] → ADP [cytosol] + Phosphate [cytosol] + H+ [cytosol] + L-Isoleucine [cytosol]

302. ijo1366_T_ECOLI_1954_MG2tex
   mg2 [extracellular space] ⇌ mg2 [periplasm]

303. ijo1366_T_ECOLI_1362_MG2t3_2pp
   2 H+ [cytosol] + mg2 [periplasm] ⇌ 2 H+ [periplasm] + Mg [cytosol]

304. ijo1366_T_ECOLI_1955_MG2tpp
   mg2 [periplasm] → Mg [cytosol]

305. ijo1366_T_ECOLI_1591_MG2uabcpp
   H2O [cytosol] + ATP [cytosol] + mg2 [periplasm] → ADP [cytosol] + Phosphate [cytosol] + H+ [cytosol] + Mg [cytosol]

306. ijo1366_T_ECOLI_1654_CGLYtex
   cgly [extracellular space] ⇌ cgly [periplasm]

307. ijo1366_T_ECOLI_1527_CGLYabcpp
   H2O [cytosol] + ATP [cytosol] + cgly [periplasm] → ADP [cytosol] + Phosphate [cytosol] + H+ [cytosol] + cgly [cytosol]

308. ijo1366_T_ECOLI_1916_INDOLEtex
   indole [extracellular space] ⇌ indole [periplasm]

309. ijo1366_T_ECOLI_1845_INDOLEt2rpp
   H+ [periplasm] + indole [periplasm] ⇌ H+ [cytosol] + indole [cytosol]

310. ijo1366_T_ECOLI_1837_INDOLEt2pp
   H+ [cytosol] + indole [cytosol] → H+ [periplasm] + indole [periplasm]

311. ijo1366_T_ECOLI_1469_ADNtex
   adn [extracellular space] ⇌ adn [periplasm]

312. ijo1366_T_ECOLI_1471_ADNt2rpp
   H+ [periplasm] + adn [periplasm] ⇌ H+ [cytosol] + adn [cytosol]

313. ijo1366_T_ECOLI_1470_ADNt2pp
   H+ [periplasm] + adn [periplasm] → H+ [cytosol] + adn [cytosol]

314. ijo1366_T_ECOLI_1384_12DGR160tipp
   12dgr160 [periplasm] → 1,2-Diacyl-sn-glycerol (dihexadecanoyl, n-C16:0) [cytosol]

315. ijo1366_T_ECOLI_1991_O2tpp
   O2 [periplasm] ⇌ O2 [cytosol]

316. ijo1366_T_ECOLI_1966_N2Otex
   n2o [extracellular space] ⇌ n2o [periplasm]

317. ijo1366_T_ECOLI_1967_N2Otpp
   n2o [periplasm] ⇌ n2o [cytosol]

318. ijo1366_T_ECOLI_1934_LYXtex
   lyx-L [extracellular space] ⇌ lyx-L [periplasm]

319. ijo1366_T_ECOLI_1857_LYXt2pp
   H+ [periplasm] + lyx-L [periplasm] → H+ [cytosol] + lyx-L [cytosol]

320. ijo1366_T_ECOLI_1435_HCINNMtex
   3hcinnm [extracellular space] ⇌ 3hcinnm [periplasm]

321. ijo1366_T_ECOLI_1436_HCINNMt2rpp
   3hcinnm [periplasm] + H+ [periplasm] ⇌ 3-hydroxycinnamic acid [cytosol] + H+ [cytosol]

322. ijo1366_T_ECOLI_1466_ACSERtex
   acser [extracellular space] ⇌ acser [periplasm]

323. ijo1366_T_ECOLI_1443_4HOXPACDtex
   4hoxpacd [extracellular space] ⇌ 4hoxpacd [periplasm]

324. ijo1366_T_ECOLI_1429_2AGPA141tipp
   2tdec7eg3p [periplasm] → 2-tetradec-7-enoyl-sn-glycerol 3-phosphate [cytosol]

325. ijo1366_T_ECOLI_1417_2AGPG181tipp
   2agpg181 [periplasm] → 2-Acyl-sn-glycero-3-phosphoglycerol (n-C18:1) [cytosol]

326. ijo1366_T_ECOLI_1660_CMPtex
   cmp [extracellular space] ⇌ cmp [periplasm]

327. ijo1366_T_ECOLI_2026_SO2tex
   so2 [extracellular space] ⇌ so2 [periplasm]

328. ijo1366_T_ECOLI_2027_SO2tpp
   so2 [periplasm] ⇌ so2 [cytosol]

329. ijo1366_T_ECOLI_2040_THRPtex
   thrp [extracellular space] ⇌ thrp [periplasm]

330. ijo1366_T_ECOLI_1759_FRUURtex
   fruur [extracellular space] ⇌ fruur [periplasm]

331. ijo1366_T_ECOLI_1760_FRUURt2rpp
   H+ [periplasm] + fruur [periplasm] ⇌ H+ [cytosol] + fruur [cytosol]

332. ijo1366_T_ECOLI_2053_TYRPtex
   tyrp [extracellular space] ⇌ tyrp [periplasm]

333. ijo1366_T_ECOLI_1599_PA141abcpp
   H2O [cytosol] + ATP [cytosol] + 1,2-ditetradec-7-enoyl-sn-glycerol 3-phosphate [cytosol] → ADP [cytosol] + Phosphate [cytosol] + H+ [cytosol] + pa141 [periplasm]

334. ijo1366_T_ECOLI_2035_TARTRtex
   tartr-L [extracellular space] ⇌ tartr-L [periplasm]

335. ijo1366_T_ECOLI_1577_K2L4Aabcpp
   H2O [cytosol] + ATP [cytosol] + kdo2lipid4 [cytosol] → ADP [cytosol] + Phosphate [cytosol] + H+ [cytosol] + kdo2lipid4 [periplasm]

336. T_ECOLI_1922_K2L4Atex
   kdo2lipid4 [periplasm] → kdo2-lipid iva [extracellular space]

337. KDO(2)-lipid IV A transport via ABC system (periplasm to extracellular)
   H2O [cytosol] + ATP [cytosol] + kdo2lipid4 [periplasm] → ADP [cytosol] + Phosphate [cytosol] + H+ [cytosol] + kdo2-lipid iva [extracellular space]

338. ijo1366_T_ECOLI_1705_DINStex
   din [extracellular space] ⇌ din [periplasm]

339. ijo1366_T_ECOLI_1706_DINSt2pp
   H+ [periplasm] + din [periplasm] → H+ [cytosol] + Deoxyinosine [cytosol]

340. ijo1366_T_ECOLI_1427_2AGPA181tipp
   2odec11eg3p [periplasm] → 2-octadec-11-enoyl-sn-glycerol 3-phosphate [cytosol]

341. ijo1366_T_ECOLI_1964_MSO3tex
   mso3 [extracellular space] ⇌ mso3 [periplasm]

342. ijo1366_T_ECOLI_1593_MSO3abcpp
   H2O [cytosol] + ATP [cytosol] + mso3 [periplasm] → ADP [cytosol] + Phosphate [cytosol] + H+ [cytosol] + mso3 [cytosol]

343. ijo1366_T_ECOLI_1430_2AGPA140tipp
   2tdecg3p [periplasm] → 2-tetradecanoyl-sn-glycerol 3-phosphate [cytosol]

344. ijo1366_T_ECOLI_1925_3PEPTtex
   LalaDgluMdap [extracellular space] ⇌ LalaDgluMdap [periplasm]

345. ijo1366_ECOLI_1926_3PEPTabcpp_nottransport
   H2O [cytosol] + ATP [cytosol] + LalaDgluMdap [periplasm] → ADP [cytosol] + Phosphate [cytosol] + H+ [cytosol] + L-alanine-D-glutamate-meso-2,6-diaminoheptanedioate [cytosol]

346. ijo1366_T_ECOLI_1781_GALCTNtex
   galctn-D [extracellular space] ⇌ galctn-D [periplasm]

347. ijo1366_T_ECOLI_1782_GALCTNt2pp
   H+ [periplasm] + galctn-D [periplasm] → H+ [cytosol] + galctn-D [cytosol]

348. ijo1366_T_ECOLI_1700_DGSNtex
   dgsn [extracellular space] ⇌ Deoxyguanosine [periplasm]

349. ijo1366_T_ECOLI_1701_DGSNt2pp
   H+ [periplasm] + Deoxyguanosine [periplasm] → H+ [cytosol] + Deoxyguanosine [cytosol]

350. ijo1366_T_ECOLI_1906_HDCEAtexi
   hdcea [extracellular space] → hdcea [periplasm]

351. ijo1366_ECOLI_1532_FACOAL161t2pp_nottransport
   ATP [cytosol] + CoA [cytosol] + H+ [periplasm] + hdcea [periplasm] → PPi [cytosol] + AMP [cytosol] + H+ [cytosol] + Hexadecenoyl-CoA (n-C16:1CoA) [cytosol]

352. ijo1366_T_ECOLI_1418_2AGPA120tipp
   2ddecg3p [periplasm] → 2-dodecanoyl-sn-glycerol 3-phosphate [cytosol]

353. ijo1366_T_ECOLI_1838_Htex
   h [extracellular space] ⇌ H+ [periplasm]

354. ijo1366_T_ECOLI_1416_2AGPG180tipp
   2agpg180 [periplasm] → 2-Acyl-sn-glycero-3-phosphoglycerol (n-C18:0) [cytosol]

355. ijo1366_T_ECOLI_1901_H2Otpp
   H2O [periplasm] ⇌ H2O [cytosol]

356. T_ECOLI_1374_MPTG
   2 uaagmda [cytosol] → 2 H+ [cytosol] + 2 C03543 [cytosol] + murein5p5p [periplasm]

357. ECOLI_1965_MPTG2_nottransport
   uaagmda [cytosol] + murein5p5p [periplasm] → H+ [cytosol] + C03543 [cytosol] + murein5p5p5p [periplasm]

358. Murein polymerizing transglycosylase 2 (three linked units)
   uaagmda [cytosol] + murein5p5p [periplasm] → H+ [cytosol] + udcpdp [cytosol] + murein5p5p5p [periplasm]

359. ijo1366_T_ECOLI_1802_GLCRtex
   glcr [extracellular space] ⇌ glcr [periplasm]

360. ijo1366_T_ECOLI_1803_GLCRt2rpp
   H+ [periplasm] + glcr [periplasm] ⇌ H+ [cytosol] + glcr [cytosol]

361. ijo1366_T_ECOLI_1472_ADOCBLtonex
   H+ [periplasm] + adocbl [extracellular space] → H+ [cytosol] + adocbl [periplasm]

362. ijo1366_T_ECOLI_1473_ADOCBLabcpp
   H2O [cytosol] + ATP [cytosol] + adocbl [periplasm] → ADP [cytosol] + Phosphate [cytosol] + H+ [cytosol] + adocbl [cytosol]

363. ijo1366_T_ECOLI_1385_12DGR161tipp
   12dgr161 [periplasm] → 1,2-Diacyl-sn-glycerol (dihexadec-9-enoyl, n-C16:1) [cytosol]

364. ECOLI_1719_ECA4COLIPAtex_nottransport
   eca4colipa [periplasm] → eca4colipa [extracellular space]

365. ijo1366_T_ECOLI_1610_PE181abcpp
   H2O [cytosol] + ATP [cytosol] + Phosphatidylethanolamine (dioctadec-11-enoyl, n-C18:1) [cytosol] → ADP [cytosol] + Phosphate [cytosol] + H+ [cytosol] + pe181 [periplasm]

366. ijo1366_T_ECOLI_2017_PTRCtex
   ptrc [extracellular space] ⇌ ptrc [periplasm]

367. ijo1366_T_ECOLI_1629_PTRCabcpp
   H2O [cytosol] + ATP [cytosol] + ptrc [periplasm] → ADP [cytosol] + Phosphate [cytosol] + H+ [cytosol] + Putrescine [cytosol]

368. ijo1366_T_ECOLI_1873_PTRCt2pp
   H+ [periplasm] + ptrc [periplasm] → H+ [cytosol] + Putrescine [cytosol]

369. ijo1366_T_ECOLI_1428_2AGPA180tipp
   2odecg3p [periplasm] → 2-octadecanoyl-sn-glycerol 3-phosphate [cytosol]

370. ijo1366_T_ECOLI_1618_PGP120abcpp
   H2O [cytosol] + ATP [cytosol] + Phosphatidylglycerophosphate (didodecanoyl, n-C12:0) [cytosol] → ADP [cytosol] + Phosphate [cytosol] + H+ [cytosol] + pgp120 [periplasm]

371. ijo1366_T_ECOLI_1439_3UMPtex
   3ump [extracellular space] ⇌ 3ump [periplasm]

372. ijo1366_T_ECOLI_1820_GLYCtpp
   glyc [cytosol] ⇌ glyc [periplasm]

373. ijo1366_T_ECOLI_1821_GLYCtex
   glyc [extracellular space] ⇌ glyc [periplasm]

374. ijo1366_T_ECOLI_1900_H2Otex
   h2o [extracellular space] ⇌ H2O [periplasm]

375. ijo1366_T_ECOLI_1382_12DGR140tipp
   12dgr140 [periplasm] → 1,2-Diacyl-sn-glycerol (ditetradecanoyl, n-C14:0) [cytosol]

376. ijo1366_T_ECOLI_1745_FEENTERtonex
   H+ [periplasm] + feenter [extracellular space] → H+ [cytosol] + feenter [periplasm]

377. ijo1366_T_ECOLI_1557_FEENTERabcpp
   H2O [cytosol] + ATP [cytosol] + feenter [periplasm] → ADP [cytosol] + Phosphate [cytosol] + H+ [cytosol] + feenter [cytosol]

378. T_ECOLI_1742_FECRMUtpp
   H+ [periplasm] + fecrm-un [cytosol] → H+ [cytosol] + fecrm-un [periplasm]

379. T_ECOLI_1743_FECRMUtex
   H+ [periplasm] + fecrm-un [periplasm] → H+ [cytosol] + fecrm-un [extracellular space]

380. Ferrichrome (minus Fe) secretion (to extracellular)
   H+ [periplasm] + fecrm-un [periplasm] → H+ [cytosol] + fecrm-un [extracellular space]

381. ijo1366_T_ECOLI_2066_URItex
   uri [extracellular space] ⇌ uri [periplasm]

382. ijo1366_T_ECOLI_1889_URIt2pp
   H+ [periplasm] + uri [periplasm] → H+ [cytosol] + uri [cytosol]

383. ijo1366_T_ECOLI_1890_URIt2rpp
   H+ [periplasm] + uri [periplasm] ⇌ H+ [cytosol] + uri [cytosol]

384. ijo1366_T_ECOLI_1407_2AGPE160tipp
   2agpe160 [periplasm] → 2-Acyl-sn-glycero-3-phosphoethanolamine (n-C16:0) [cytosol]

385. ijo1366_T_ECOLI_1675_CSNtex
   csn [extracellular space] ⇌ csn [periplasm]

386. ijo1366_T_ECOLI_1676_CSNt2pp
   H+ [periplasm] + csn [periplasm] → H+ [cytosol] + csn [cytosol]

387. ijo1366_T_ECOLI_1778_GAL1Ptex
   gal1p [extracellular space] ⇌ gal1p [periplasm]

388. ijo1366_T_ECOLI_1937_MALTtexi
   malt [extracellular space] → Maltose [periplasm]

389. ijo1366_T_ECOLI_1582_MALTabcpp
   H2O [cytosol] + ATP [cytosol] + Maltose [periplasm] → ADP [cytosol] + Phosphate [cytosol] + H+ [cytosol] + Maltose [cytosol]

390. ijo1366_T_ECOLI_1691_DADNtex
   dad-2 [extracellular space] ⇌ dad-2 [periplasm]

391. ijo1366_T_ECOLI_1692_DADNt2pp
   H+ [periplasm] + dad-2 [periplasm] → H+ [cytosol] + dad-2 [cytosol]

392. ijo1366_T_ECOLI_2025_SKMtex
   skm [extracellular space] ⇌ skm [periplasm]

393. ijo1366_T_ECOLI_1878_SKMt2pp
   H+ [periplasm] + skm [periplasm] → H+ [cytosol] + skm [cytosol]

394. ijo1366_T_ECOLI_1608_PE161abcpp
   H2O [cytosol] + ATP [cytosol] + Phosphatidylethanolamine (dihexadec-9enoyl, n-C16:1) [cytosol] → ADP [cytosol] + Phosphate [cytosol] + H+ [cytosol] + pe161 [periplasm]

395. ijo1366_T_ECOLI_1702_DHAtex
   dha [extracellular space] ⇌ dha [periplasm]

396. ijo1366_T_ECOLI_1703_DHAtpp
   dha [periplasm] ⇌ dha [cytosol]

397. ijo1366_T_ECOLI_1913_IDONtex
   idon-L [extracellular space] ⇌ idon-L [periplasm]

398. ijo1366_T_ECOLI_1843_IDONt2rpp
   H+ [periplasm] + idon-L [periplasm] ⇌ H+ [cytosol] + idon-L [cytosol]

399. ijo1366_T_ECOLI_1704_DIMPtex
   dimp [extracellular space] ⇌ dimp [periplasm]

400. ijo1366_T_ECOLI_1950_METDtex
   met-D [extracellular space] ⇌ met-D [periplasm]

401. ijo1366_T_ECOLI_1587_METDabcpp
   H2O [cytosol] + ATP [cytosol] + met-D [periplasm] → ADP [cytosol] + Phosphate [cytosol] + H+ [cytosol] + met-D [cytosol]

402. ijo1366_ECOLI_2060_ULA4Ntppi_nottransport
   Undecaprenyl phosphate-4-amino-4-deoxy-L-arabinose [cytosol] → uLa4n [periplasm]

403. ijo1366_T_ECOLI_2044_TMAOtex
   tmao [extracellular space] ⇌ tmao [periplasm]

404. ijo1366_T_ECOLI_1977_NH4tpp
   nh4 [periplasm] ⇌ NH3 [cytosol]

405. ijo1366_T_ECOLI_1511_ASCBtex
   ascb-L [extracellular space] ⇌ ascb-L [periplasm]

406. ijo1366_T_ECOLI_1512_ASCBptspp
   ascb-L [periplasm] + Phosphoenolpyruvate [cytosol] → Pyruvate [cytosol] + L-ascorbate-6-phosphate [cytosol]

407. ijo1366_T_ECOLI_1415_2AGPG161tipp
   2agpg161 [periplasm] → 2-Acyl-sn-glycero-3-phosphoglycerol (n-C16:1) [cytosol]

408. ijo1366_T_ECOLI_2029_SO4tex
   so4 [extracellular space] ⇌ so4 [periplasm]

409. ijo1366_T_ECOLI_1631_SULabcpp
   H2O [cytosol] + ATP [cytosol] + so4 [periplasm] → ADP [cytosol] + Phosphate [cytosol] + Sulfate [cytosol] + H+ [cytosol]

410. Sulfate transport in via proton symport (periplasm to cytoplasm)
   so4 [periplasm] + H+ [periplasm] → Sulfate [cytosol] + H+ [cytosol]

411. ijo1366_T_ECOLI_2056_UDPACGALtex
   udpacgal [extracellular space] ⇌ udpacgal [periplasm]

412. ijo1366_T_ECOLI_1994_OCDCEAtexi
   ocdcea [extracellular space] → ocdcea [periplasm]

413. ijo1366_ECOLI_1535_FACOAL181t2pp_nottransport
   ATP [cytosol] + CoA [cytosol] + H+ [periplasm] + ocdcea [periplasm] → PPi [cytosol] + AMP [cytosol] + H+ [cytosol] + Octadecenoyl-CoA (n-C18:1CoA) [cytosol]

414. ijo1366_T_ECOLI_1794_GDPtex
   gdp [extracellular space] ⇌ gdp [periplasm]

415. ijo1366_ECOLI_1540_COLIPAabcpp_nottransport
   H2O [cytosol] + ATP [cytosol] + Core oligosaccharide lipid A [cytosol] → ADP [cytosol] + Phosphate [cytosol] + H+ [cytosol] + colipa [periplasm]

416. ECOLI_1666_COLIPAtex_nottransport
   colipa [periplasm] → colipa [extracellular space]

417. Core oligosaccharide lipid A transport via ABC system (periplasm to extracellular)
   H2O [cytosol] + ATP [cytosol] + colipa [periplasm] → ADP [cytosol] + Phosphate [cytosol] + H+ [cytosol] + colipa [extracellular space]

418. ijo1366_T_ECOLI_1933_LYStex
   lys-L [extracellular space] ⇌ lys-L [periplasm]

419. ijo1366_T_ECOLI_1856_LYSt2pp
   lys-L [periplasm] + H+ [periplasm] → L-Lysine [cytosol] + H+ [cytosol]

420. ijo1366_T_ECOLI_1855_LYSt3pp
   L-Lysine [cytosol] + H+ [periplasm] → lys-L [periplasm] + H+ [cytosol]

421. ijo1366_T_ECOLI_1394_CADVtpp
   lys-L [periplasm] + H+ [periplasm] + 15dap [cytosol] → L-Lysine [cytosol] + H+ [cytosol] + 15dap [periplasm]

422. ijo1366_T_ECOLI_1395_DAPtex
   15dap [extracellular space] ⇌ 15dap [periplasm]

423. ijo1366_T_ECOLI_1581_LYSabcpp
   H2O [cytosol] + ATP [cytosol] + lys-L [periplasm] → ADP [cytosol] + Phosphate [cytosol] + L-Lysine [cytosol] + H+ [cytosol]

424. ijo1366_T_ECOLI_1397_23CCMPtex
   23ccmp [extracellular space] ⇌ 23ccmp [periplasm]

425. ijo1366_T_ECOLI_1708_DMSOtex
   dmso [extracellular space] ⇌ DMSO [periplasm]

426. ijo1366_T_ECOLI_1513_ASNtex
   asn-L [extracellular space] ⇌ asn-L [periplasm]

427. ijo1366_T_ECOLI_1514_ASNabcpp
   H2O [cytosol] + ATP [cytosol] + asn-L [periplasm] → ADP [cytosol] + Phosphate [cytosol] + H+ [cytosol] + L-Asparagine [cytosol]

428. ijo1366_T_ECOLI_1515_ASNt2rpp
   H+ [periplasm] + asn-L [periplasm] ⇌ H+ [cytosol] + L-Asparagine [cytosol]

429. ijo1366_T_ECOLI_1833_GTPtex
   gtp [extracellular space] ⇌ gtp [periplasm]

430. ijo1366_T_ECOLI_1710_DOPAtex
   dopa [extracellular space] ⇌ dopa [periplasm]

431. ijo1366_T_ECOLI_1796_GLCtex
   glc-D [extracellular space] ⇌ glc-D [periplasm]

432. ijo1366_T_ECOLI_1797_GLCt2pp
   glc-D [periplasm] + H+ [periplasm] → D-Glucose [cytosol] + H+ [cytosol]

433. ijo1366_T_ECOLI_1799_GLCptspp
   glc-D [periplasm] + Phosphoenolpyruvate [cytosol] → Pyruvate [cytosol] + D-glucose-6-phosphate [cytosol]

434. ijo1366_T_ECOLI_1565_GLCabcpp
   H2O [cytosol] + ATP [cytosol] + glc-D [periplasm] → ADP [cytosol] + Phosphate [cytosol] + D-Glucose [cytosol] + H+ [cytosol]

435. ijo1366_T_ECOLI_1396_23CAMPtex
   23camp [extracellular space] ⇌ 23camp [periplasm]

436. ijo1366_T_ECOLI_1822_GLYC2Ptex
   glyc2p [extracellular space] ⇌ glyc2p [periplasm]

437. Sn-Glycerol 2-phosphate transport via ABC system (periplasm)
   H2O [cytosol] + ATP [cytosol] + glyc2p [periplasm] → ADP [cytosol] + Phosphate [cytosol] + H+ [cytosol] + Glycerol 2-phosphate; C02979 [cytosol]

438. ijo1366_T_ECOLI_1434_3GMPtex
   3gmp [extracellular space] ⇌ 3gmp [periplasm]

439. ijo1366_T_ECOLI_1664_COBALT2tex
   cobalt2 [extracellular space] ⇌ cobalt2 [periplasm]

440. ijo1366_T_ECOLI_1665_COBALT2tpp
   cobalt2 [periplasm] → Co2+ [cytosol]

441. ijo1366_T_ECOLI_1539_COBALT2abcpp
   H2O [cytosol] + ATP [cytosol] + Co2+ [cytosol] → ADP [cytosol] + Phosphate [cytosol] + H+ [cytosol] + cobalt2 [periplasm]

442. ijo1366_T_ECOLI_1663_COBALT2t3pp
   H+ [periplasm] + Co2+ [cytosol] → H+ [cytosol] + cobalt2 [periplasm]

443. ijo1366_T_ECOLI_1381_12DGR120tipp
   12dgr120 [periplasm] → 1,2-Diacyl-sn-glycerol (didodecanoyl, n-C12:0) [cytosol]

444. ijo1366_T_ECOLI_1807_GLNtex
   gln-L [extracellular space] ⇌ gln-L [periplasm]

445. ijo1366_T_ECOLI_1566_GLNabcpp
   H2O [cytosol] + ATP [cytosol] + gln-L [periplasm] → ADP [cytosol] + Phosphate [cytosol] + L-Glutamine [cytosol] + H+ [cytosol]

446. ijo1366_T_ECOLI_1402_26DAHtex
   26dap-M [extracellular space] ⇌ 26dap-M [periplasm]

447. ijo1366_T_ECOLI_1403_DAPabcpp
   H2O [cytosol] + ATP [cytosol] + 26dap-M [periplasm] → ADP [cytosol] + Phosphate [cytosol] + H+ [cytosol] + 26dap-M [cytosol]

448. ijo1366_T_ECOLI_1619_PGP140abcpp
   H2O [cytosol] + ATP [cytosol] + Phosphatidylglycerophosphate (ditetradecanoyl, n-C14:0) [cytosol] → ADP [cytosol] + Phosphate [cytosol] + H+ [cytosol] + pgp140 [periplasm]

449. ijo1366_ECOLI_2062_ECAtpp_nottransport
   Undecaprenyl-diphospho N-acetylglucosamine-N-acetylmannosaminuronate-N-acetamido-4,6-dideoxy-D-galactose [cytosol] → unagamuf [periplasm]

450. ijo1366_T_ECOLI_2000_PEAMNtex
   peamn [extracellular space] ⇌ peamn [periplasm]

451. ijo1366_T_ECOLI_2019_R5Ptex
   r5p [extracellular space] ⇌ r5p [periplasm]

452. ijo1366_T_ECOLI_1921_Ktex
   k [extracellular space] ⇌ k [periplasm]

453. ijo1366_T_ECOLI_1849_Kt2pp
   H+ [periplasm] + k [periplasm] → H+ [cytosol] + K+ [cytosol]

454. ijo1366_T_ECOLI_1576_Kabcpp
   H2O [cytosol] + ATP [cytosol] + k [periplasm] → ADP [cytosol] + Phosphate [cytosol] + H+ [cytosol] + K+ [cytosol]

455. ijo1366_T_ECOLI_2061_UMPtex
   ump [extracellular space] ⇌ ump [periplasm]

456. ijo1366_T_ECOLI_1915_IMPtex
   imp [extracellular space] ⇌ imp [periplasm]

457. ijo1366_T_ECOLI_1962_MOBDtex
   mobd [extracellular space] ⇌ mobd [periplasm]

458. ijo1366_T_ECOLI_1592_MOBDabcpp
   H2O [cytosol] + ATP [cytosol] + mobd [periplasm] → ADP [cytosol] + Phosphate [cytosol] + H+ [cytosol] + Molybdate [cytosol]

459. ijo1366_T_ECOLI_1412_2AGPG140tipp
   2agpg140 [periplasm] → 2-Acyl-sn-glycero-3-phosphoglycerol (n-C14:0) [cytosol]

460. ijo1366_T_ECOLI_1951_METtex
   met-L [extracellular space] ⇌ met-L [periplasm]

461. ijo1366_T_ECOLI_1588_METabcpp
   H2O [cytosol] + ATP [cytosol] + met-L [periplasm] → ADP [cytosol] + Phosphate [cytosol] + L-Methionine [cytosol] + H+ [cytosol]

462. ijo1366_T_ECOLI_2063_URAtex
   ura [extracellular space] ⇌ ura [periplasm]

463. ijo1366_T_ECOLI_1888_URAt2rpp
   H+ [periplasm] + ura [periplasm] ⇌ H+ [cytosol] + ura [cytosol]

464. ijo1366_T_ECOLI_1887_URAt2pp
   H+ [periplasm] + ura [periplasm] → H+ [cytosol] + ura [cytosol]

465. ijo1366_T_ECOLI_1917_INSTtex
   inost [extracellular space] ⇌ inost [periplasm]

466. T_ECOLI_1659_CLtex
   Chloride [extracellular space] ⇌ C00115 [periplasm]

467. T_ECOLI_1358_CLt3_2pp
   H+ [cytosol] + 2 C00115 [periplasm] → H+ [periplasm] + 2 C00115 [cytosol]

468. ijo1366_T_ECOLI_1432_3AMPtex
   3amp [extracellular space] ⇌ 3amp [periplasm]

469. ijo1366_T_ECOLI_1902_H2O2tex
   h2o2 [extracellular space] ⇌ h2o2 [periplasm]

470. ijo1366_T_ECOLI_1388_12PPDRtex
   12ppd-R [extracellular space] ⇌ 12ppd-R [periplasm]

471. ijo1366_T_ECOLI_1389_12PPDRtpp
   12ppd-R [periplasm] ⇌ 12ppd-R [cytosol]

472. ijo1366_T_ECOLI_1613_PG141abcpp
   H2O [cytosol] + ATP [cytosol] + Phosphatidylglycerol (ditetradec-7-enoyl, n-C14:1) [cytosol] → ADP [cytosol] + Phosphate [cytosol] + H+ [cytosol] + pg141 [periplasm]

473. ijo1366_T_ECOLI_1770_G3PGtex
   g3pg [extracellular space] ⇌ g3pg [periplasm]

474. ijo1366_T_ECOLI_1561_G3PGabcpp
   H2O [cytosol] + ATP [cytosol] + g3pg [periplasm] → ADP [cytosol] + Phosphate [cytosol] + H+ [cytosol] + Glycerophosphoglycerol [cytosol]

475. T_ECOLI_1049_DM_HMFURN
   4-hydroxy-5-methyl-3(2H)-furanone [cytosol] → 4-hydroxy-5-methyl-3(2H)-furanone [extracellular space]

476. ijo1366_T_ECOLI_1602_PA180abcpp
   H2O [cytosol] + ATP [cytosol] + 1,2-dioctadecanoyl-sn-glycerol 3-phosphate [cytosol] → ADP [cytosol] + Phosphate [cytosol] + H+ [cytosol] + pa180 [periplasm]

477. ijo1366_T_ECOLI_1974_NACtex
   nac [extracellular space] ⇌ nac [periplasm]

478. ijo1366_T_ECOLI_1975_NACtpp
   nac [periplasm] → Niacin [cytosol]

479. ijo1366_T_ECOLI_2030_SPMDtex
   spmd [extracellular space] ⇌ spmd [periplasm]

480. ijo1366_T_ECOLI_1632_SPMDabcpp
   H2O [cytosol] + ATP [cytosol] + spmd [periplasm] → ADP [cytosol] + Phosphate [cytosol] + H+ [cytosol] + Spermidine [cytosol]

481. Spermidine transport out via proton antiport (periplasm)
   H+ [periplasm] + Spermidine [cytosol] → H+ [cytosol] + spmd [periplasm]

482. ijo1366_T_ECOLI_2051_TYMtex
   tym [extracellular space] ⇌ tym [periplasm]

483. ijo1366_T_ECOLI_1667_CPGNUtpp
   H+ [periplasm] + cpgn-un [cytosol] → H+ [cytosol] + cpgn-un [periplasm]

484. ijo1366_T_ECOLI_1668_CPGNUtex
   H+ [periplasm] + cpgn-un [periplasm] → H+ [cytosol] + cpgn-un [extracellular space]

485. ijo1366_T_ECOLI_1696_DCYTtex
   dcyt [extracellular space] ⇌ dcyt [periplasm]

486. ijo1366_T_ECOLI_1697_DCYTt2pp
   H+ [periplasm] + dcyt [periplasm] → H+ [cytosol] + Deoxycytidine [cytosol]

487. ijo1366_T_ECOLI_1383_12DGR141tipp
   12dgr141 [periplasm] → 1,2-Diacyl-sn-glycerol (ditetradec-7-enoyl, n-C14:1) [cytosol]

488. ijo1366_T_ECOLI_2011_PPPNtex
   pppn [extracellular space] ⇌ Phenylpropanoate [periplasm]

489. ijo1366_T_ECOLI_1870_PPPNt2rpp
   H+ [periplasm] + Phenylpropanoate [periplasm] ⇌ H+ [cytosol] + Phenylpropanoate [cytosol]

490. ijo1366_T_ECOLI_1791_GAMAN6Ptex
   gam6p [extracellular space] ⇌ gam6p [periplasm]

491. ijo1366_T_ECOLI_1792_GAM6Pt6_2pp
   2 Phosphate [cytosol] + gam6p [periplasm] → 2 Phosphate [periplasm] + gam6p [cytosol]

492. ijo1366_T_ECOLI_1646_CA2t3pp
   Ca2+ [cytosol] + H+ [periplasm] → ca2 [periplasm] + H+ [cytosol]

493. ijo1366_T_ECOLI_1738_FE3DHBZStonex
   H+ [periplasm] + fe3dhbzs [extracellular space] → H+ [cytosol] + fe3dhbzs [periplasm]

494. ijo1366_T_ECOLI_1554_FE3DHBZSabcpp
   H2O [cytosol] + ATP [cytosol] + fe3dhbzs [periplasm] → ADP [cytosol] + Phosphate [cytosol] + H+ [cytosol] + fe3dhbzs [cytosol]

495. ijo1366_T_ECOLI_1956_MINOHPtexi
   minohp [extracellular space] → minohp [periplasm]

496. ijo1366_T_ECOLI_2049_TTDCEAtexi
   ttdcea [extracellular space] → ttdcea [periplasm]

497. ijo1366_ECOLI_1538_FACOAL141t2pp_nottransport
   ATP [cytosol] + CoA [cytosol] + H+ [periplasm] + ttdcea [periplasm] → PPi [cytosol] + AMP [cytosol] + H+ [cytosol] + Tetradecenoyl-CoA (n-C14:1CoA) [cytosol]

498. ijo1366_T_ECOLI_2024_SERtex
   ser-L [extracellular space] ⇌ ser-L [periplasm]

499. ijo1366_T_ECOLI_1795_GLCtexi
   glc-D [extracellular space] → glc-D [periplasm]

500. ijo1366_T_ECOLI_2048_TTDCAtexi
   ttdca [extracellular space] → ttdca [periplasm]

501. ijo1366_ECOLI_1537_FACOAL140t2pp_nottransport
   ATP [cytosol] + CoA [cytosol] + H+ [periplasm] + ttdca [periplasm] → PPi [cytosol] + AMP [cytosol] + H+ [cytosol] + tdcoa [cytosol]

502. ijo1366_T_ECOLI_1695_DCMPtex
   dcmp [extracellular space] ⇌ dcmp [periplasm]

503. ijo1366_T_ECOLI_1624_PGP181abcpp
   H2O [cytosol] + ATP [cytosol] + Phosphatidylglycerophosphate (dioctadec-11-enoyl, n-C18:1) [cytosol] → ADP [cytosol] + Phosphate [cytosol] + H+ [cytosol] + pgp181 [periplasm]

504. ijo1366_T_ECOLI_1949_MELIBtex
   melib [extracellular space] ⇌ melib [periplasm]

505. ijo1366_T_ECOLI_1859_MELIBt2pp
   H+ [periplasm] + melib [periplasm] → H+ [cytosol] + melib [cytosol]

506. ijo1366_T_ECOLI_1858_MELIBt3ipp
   H+ [periplasm] + melib [cytosol] → H+ [cytosol] + melib [periplasm]

507. ijo1366_T_ECOLI_1607_PE160abcpp
   H2O [cytosol] + ATP [cytosol] + Phosphatidylethanolamine (dihexadecanoyl, n-C16:0) [cytosol] → ADP [cytosol] + Phosphate [cytosol] + H+ [cytosol] + pe160 [periplasm]

508. ijo1366_T_ECOLI_1905_HDCAtexi
   hdca [extracellular space] → hdca [periplasm]

509. ijo1366_ECOLI_1531_FACOAL160t2pp_nottransport
   ATP [cytosol] + CoA [cytosol] + H+ [periplasm] + hdca [periplasm] → PPi [cytosol] + AMP [cytosol] + H+ [cytosol] + Palmitoyl-CoA [cytosol]

510. ijo1366_T_ECOLI_1920_ISETACtex
   isetac [extracellular space] ⇌ isetac [periplasm]

511. ijo1366_T_ECOLI_1575_ISETACabcpp
   H2O [cytosol] + ATP [cytosol] + isetac [periplasm] → ADP [cytosol] + Phosphate [cytosol] + H+ [cytosol] + isetac [cytosol]

512. ijo1366_T_ECOLI_1942_MALTTTRtexi
   maltttr [extracellular space] → maltttr [periplasm]

513. ijo1366_T_ECOLI_1586_MALTTTRabcpp
   H2O [cytosol] + ATP [cytosol] + maltttr [periplasm] → ADP [cytosol] + Phosphate [cytosol] + H+ [cytosol] + maltttr [cytosol]

514. T_ECOLI_1746_FEOXAMUtpp
   H+ [periplasm] + feoxam-un [cytosol] → H+ [cytosol] + feoxam-un [periplasm]

515. T_ECOLI_1747_FEOXAMUtex
   H+ [periplasm] + feoxam-un [periplasm] → H+ [cytosol] + feoxam-un [extracellular space]

516. Ferroxamine (minus Fe3) secretion (to extracellular)
   H+ [periplasm] + feoxam-un [periplasm] → H+ [cytosol] + feoxam-un [extracellular space]

517. ijo1366_T_ECOLI_1995_OCTAtex
   octanoate [extracellular space] ⇌ octa [periplasm]

518. ijo1366_ECOLI_1536_FACOAL80t2pp_nottransport
   ATP [cytosol] + CoA [cytosol] + H+ [periplasm] + octa [periplasm] → PPi [cytosol] + AMP [cytosol] + H+ [cytosol] + occoa [cytosol]

519. ijo1366_T_ECOLI_1494_AMPtex
   amp [extracellular space] ⇌ amp [periplasm]

520. ijo1366_T_ECOLI_1717_DURItex
   duri [extracellular space] ⇌ duri [periplasm]

521. ijo1366_T_ECOLI_1718_DURIt2pp
   H+ [periplasm] + duri [periplasm] → H+ [cytosol] + Deoxyuridine [cytosol]

522. ijo1366_T_ECOLI_2020_RIBtex
   rib-D [extracellular space] ⇌ rib-D [periplasm]

523. ijo1366_T_ECOLI_1630_RIBabcpp
   H2O [cytosol] + ATP [cytosol] + rib-D [periplasm] → ADP [cytosol] + Phosphate [cytosol] + H+ [cytosol] + rib-D [cytosol]

524. ijo1366_T_ECOLI_1370_THD2pp
   NADH [cytosol] + NADP [cytosol] + 2 H+ [periplasm] → NAD [cytosol] + NADPH [cytosol] + 2 H+ [cytosol]

525. ijo1366_T_ECOLI_1480_BALAtex
   ala-B [extracellular space] ⇌ ala-B [periplasm]

526. ijo1366_T_ECOLI_1481_BALAt2pp
   H+ [periplasm] + ala-B [periplasm] → H+ [cytosol] + ala-B [cytosol]

527. ijo1366_T_ECOLI_2058_UDPGALtex
   udpgal [extracellular space] ⇌ udpgal [periplasm]

528. ijo1366_T_ECOLI_1444_5DGLCNtex
   5dglcn [extracellular space] ⇌ 5dglcn [periplasm]

529. ijo1366_T_ECOLI_1445_5DGLCNt2rpp
   H+ [periplasm] + 5dglcn [periplasm] ⇌ H+ [cytosol] + 5dglcn [cytosol]

530. ijo1366_T_ECOLI_1952_METSOX2tex
   metsox-R-L [extracellular space] ⇌ metsox-R-L [periplasm]

Subsystem: Transport